One subsystem of Path2Models BMID000000141113, a genome-scale metabolic model of Tetragenococcus halophilus (strain DSM 20338 / JCM 20259 / NCIMB 9735 / NBRC 12172): 75 reactions and 101 genes.
The model assigns no subsystems; reactions are grouped by the KEGG pathway of their KEGG reaction, so a group may be only a fragment of its pathway. Arrows are two-way because the pipeline did not curate directions.

1. ATP:pyruvate 2-O-phosphotransferase, EC 2.7.1.40
   pyruvate + ATP <=> H(+) + ADP + phosphoenolpyruvate  (intracellular)
   Genes: TEH_08980 or TEH_00470 or MetaCyc_GJV6_904_MONOMER

2. GTP:pyruvate 2-O-phosphotransferase, EC 2.7.1.40
   H(+) + pyruvate + GTP <=> H(+) + GDP(2-) + phosphoenolpyruvate  (intracellular)
   Genes: TEH_08980 or TEH_00470

3. 2'-Deoxyguanosine 5'-diphosphate:oxidized-thioredoxin 2'-oxidoreductase, EC 1.17.4.1
   thioredoxin + GDP(2-) <=> thioredoxin disulfide + H2O + dGDP  (intracellular)
   Genes: TEH_10800 or TEH_10810 or TEH_12520 or MetaCyc_GJV6_1266_MONOMER

4. ATP:dGMP phosphotransferase, EC 2.7.4.12, 2.7.4.8
   dGDP + ADP <=> ATP + dGMP(2-)  (intracellular)
   Genes: TEH_00590

5. ATP:dGDP phosphotransferase, EC 2.7.4.6
   H(+) + ATP + dGDP <=> dGTP(3-) + ADP  (intracellular)
   Genes: TEH_00470 or TEH_08980 or MetaCyc_GJV6_48_MONOMER

6. 2'-Deoxyguanosine 5'-triphosphate:oxydized-thioredoxin 2'-oxidoreductase, EC 1.17.4.2
   thioredoxin + GTP <=> thioredoxin disulfide + H2O + dGTP(3-)  (intracellular)
   Genes: TEH_07180

7. Deoxyguanosine 5'-triphosphate:DNA deoxynucleotidyltransferase (DNA-directed), EC 2.7.7.7
   diphosphate(3-) + DNA <=> dGTP(3-) + DNA  (intracellular)
   Genes: TEH_00020 or TEH_07060 or TEH_07110 or TEH_08960 or TEH_11400 or TEH_14460 or TEH_15050 or TEH_19600

8. dGTP:pyruvate 2-O-phosphotransferase, EC 2.7.1.40
   pyruvate + dGTP(3-) <=> H(+) + dGDP + phosphoenolpyruvate  (intracellular)
   Genes: TEH_08980 or TEH_00470

9. dATP:pyruvate 2-O-phosphotransferase, EC 2.7.1.40
   pyruvate + dATP <=> H(+) + dADP + phosphoenolpyruvate  (intracellular)
   Genes: TEH_08980 or TEH_00470

10. ATP:dADP phosphotransferase, EC 2.7.4.6
   ATP + dADP <=> dATP + ADP  (intracellular)
   Genes: TEH_00470 or TEH_08980 or MetaCyc_GJV6_48_MONOMER

11. 2'-Deoxyadenosine 5'-triphosphate:oxydized-thioredoxin 2'-oxidoreductase, EC 1.17.4.2
   thioredoxin + ATP <=> thioredoxin disulfide + H2O + dATP  (intracellular)
   Genes: TEH_07180

12. Deoxyadenosine 5'-triphosphate:DNA deoxynucleotidyltransferase (DNA-directed), EC 2.7.7.7
   diphosphate(3-) + DNA <=> dATP + DNA  (intracellular)
   Genes: TEH_00020 or TEH_07060 or TEH_07110 or TEH_08960 or TEH_11400 or TEH_14460 or TEH_15050 or TEH_19600

13. 2'-Deoxyadenosine 5'-diphosphate:oxidized-thioredoxin 2'-oxidoreductase, EC 1.17.4.1
   thioredoxin + ADP <=> thioredoxin disulfide + H2O + dADP  (intracellular)
   Genes: TEH_10800 or TEH_10810 or TEH_12520 or MetaCyc_GJV6_1266_MONOMER or MetaCyc_GJV6_1093_MONOMER or MetaCyc_GJV6_1094_MONOMER

14. ATP:dAMP phosphotransferase, EC 2.7.4.11, 2.7.4.3
   dADP + ADP <=> ATP + dAMP  (intracellular)
   Genes: TEH_22600

15. IMP:L-aspartate ligase (GDP-forming), EC 6.3.4.4
   H(+) + IMP(2-) + L-aspartate(1-) + GTP <=> 2 H(+) + GDP(2-) + N(6)-(1,2-dicarboxylatoethyl)-AMP(4-) + phosphate  (intracellular)
   Genes: TEH_00140 or MetaCyc_GJV6_14_MONOMER

16. N6-(1,2-dicarboxyethyl)AMP AMP-lyase (fumarate-forming), EC 4.3.2.2
   AMP + fumarate(2-) <=> N(6)-(1,2-dicarboxylatoethyl)-AMP(4-)  (intracellular)
   Genes: TEH_15330 or MetaCyc_GJV6_1548_MONOMER

17. ATP:GMP phosphotransferase, EC 2.7.4.8
   H(+) + GMP(3-) + ATP <=> GDP(2-) + ADP  (intracellular)
   Genes: TEH_00590 or MetaCyc_GJV6_60_MONOMER

18. polyribonucleotide:phosphate guanylyltransferase, EC 2.7.7.8
   A 3'-phosphopolynucleotide + phosphate <=> GDP(2-) + A 3'-phosphopolynucleotide  (intracellular)
   Genes: TEH_05600

19. polyribonucleotide:phosphate adenylyltransferase, EC 2.7.7.8
   A 3'-phosphopolynucleotide + phosphate <=> A 3'-phosphopolynucleotide + ADP  (intracellular)
   Genes: TEH_05600

20. ATP:polynucleotide adenylyltransferase, EC 2.7.7.19, 2.7.7.48, 2.7.7.6
   ATP + A 3'-phosphopolynucleotide <=> diphosphate(3-) + A 3'-phosphopolynucleotide  (intracellular)
   Genes: TEH_00600 or TEH_00800 or TEH_00810 or TEH_17800 or TEH_22550

21. GTP:RNA guanylyltransferase (DNA-directed), EC 2.7.7.48, 2.7.7.6
   A 3'-phosphopolynucleotide + GTP <=> diphosphate(3-) + A 3'-phosphopolynucleotide  (intracellular)
   Genes: TEH_00600 or TEH_00800 or TEH_00810 or TEH_17800 or TEH_22550

22. AMP:diphosphate phospho-D-ribosyltransferase, EC 2.4.2.7, 2.4.2.8
   adenine + 5-phosphoribosyl diphosphate <=> diphosphate(3-) + AMP  (intracellular)
   Genes: TEH_13410 or MetaCyc_GJV6_1355_MONOMER

23. Xanthosine-5'-phosphate:ammonia ligase (AMP-forming), EC 6.3.4.1, 6.3.5.2
   2 H(+) + diphosphate(3-) + GMP(3-) + AMP <=> NH4(+) + 5'-xanthylate(2-) + ATP  (intracellular)
   Genes: TEH_23060 or MetaCyc_GJV6_2345_MONOMER

24. inosine-5'-phosphate:NADP+ oxidoreductase (aminating), EC 1.6.6.8, 1.7.1.7
   2 H(+) + GMP(3-) + NADPH <=> IMP(2-) + NH4(+) + NADP(+)  (intracellular)
   Genes: TEH_15310 or MetaCyc_GJV6_1546_MONOMER

25. IMP:NAD+ oxidoreductase, EC 1.1.1.205
   H(+) + NADH(2-) + 5'-xanthylate(2-) <=> IMP(2-) + H2O + NAD(+)  (intracellular)
   Genes: TEH_25220 or MetaCyc_GJV6_2602_MONOMER

26. IMP:diphosphate phospho-D-ribosyltransferase, EC 2.4.2.8
   hypoxanthine + 5-phosphoribosyl diphosphate <=> diphosphate(3-) + IMP(2-)  (intracellular)
   Genes: TEH_24500 or MetaCyc_GJV6_1550_MONOMER or MetaCyc_GJV6_2518_MONOMER

27. 5'-Inosinate phosphoribohydrolase, EC 3.2.2.12
   hypoxanthine + D-ribose 5-phosphate <=> IMP(2-) + H2O  (intracellular)
   Genes: TEH_24500

28. IMP 1,2-hydrolase (decyclizing), EC 2.1.2.3, 3.5.4.10
   IMP(2-) + H2O <=> 5-formamido-1-(5-phospho-D-ribosyl)imidazole-4-carboxamide(2-)  (intracellular)

29. 10-Formyltetrahydrofolate:5'-phosphoribosyl-5-amino-4-imidazolecarboxamide formyltransferase, EC 2.1.2.3
   10-formyltetrahydrofolate(2-) + 5-amino-1-(5-phospho-D-ribosyl)imidazole-4-carboxamide(2-) <=> 5-formamido-1-(5-phospho-D-ribosyl)imidazole-4-carboxamide(2-) + (6S)-5,6,7,8-tetrahydrofolate  (intracellular)
   Genes: TEH_13780

30. 10-Formyltetrahydrofolate:5'-phosphoribosylglycinamide formyltransferase, EC 2.1.2.2
   H(+) + N(2)-formyl-N(1)-(5-phospho-D-ribosyl)glycinamide(2-) + (6S)-5,6,7,8-tetrahydrofolate <=> 10-formyltetrahydrofolate(2-) + N(1)-(5-phospho-D-ribosyl)glycinamide(1-)  (intracellular)
   Genes: TEH_13780

31. 5-Formiminotetrahydrofolate:glycine N-formiminotransferase, EC 2.1.2.4
   glycine + 5-formimidoyltetrahydrofolate(2-) <=> N-formimidoylglycine zwitterion + (6S)-5,6,7,8-tetrahydrofolate  (intracellular)
   Genes: MetaCyc_GJV6_2140_MONOMER

32. Xanthosine-5'-phosphate:L-glutamine amido-ligase (AMP-forming), EC 6.3.4.1, 6.3.5.2
   H2O + 5'-xanthylate(2-) + ATP + L-glutamine zwitterion <=> 2 H(+) + diphosphate(3-) + GMP(3-) + AMP + L-glutamate  (intracellular)
   Genes: TEH_23060 or MetaCyc_GJV6_2345_MONOMER

33. GMP:diphosphate 5-phospho-alpha-D-ribosyltransferase, EC 2.4.2.22, 2.4.2.7, 2.4.2.8
   guanine + 5-phosphoribosyl diphosphate <=> diphosphate(3-) + GMP(3-)  (intracellular)
   Genes: TEH_24500 or TEH_15350 or TEH_13410 or MetaCyc_GJV6_1550_MONOMER or MetaCyc_GJV6_2518_MONOMER

34. Guanosine 5'-monophosphate phosphohydrolase, EC 3.1.3.1, 3.1.3.2, 3.1.3.25, 3.1.3.31, 3.1.3.5, 3.1.3.6, 3.6.1.11
   guanosine + phosphate <=> GMP(3-) + H2O  (intracellular)
   Genes: MetaCyc_GJV6_659_MONOMER

35. XMP:pyrophosphate phosphoribosyltransferase, EC 2.4.2.22, 2.4.2.8
   9H-xanthine + 5-phosphoribosyl diphosphate <=> diphosphate(3-) + 5'-xanthylate(2-)  (intracellular)
   Genes: TEH_24500 or TEH_15350 or MetaCyc_GJV6_1550_MONOMER

36. 1-(5'-Phosphoribosyl)-5-amino-4-imidazolecarboxamide:pyrophosphate phosphoribosyltransferase, EC 2.4.2.7
   5-phosphoribosyl diphosphate + 5-amino-4-imidazolecarboxyamide <=> diphosphate(3-) + 5-amino-1-(5-phospho-D-ribosyl)imidazole-4-carboxamide(2-)  (intracellular)
   Genes: TEH_13410

37. 1-(5'-Phosphoribosyl)-5-amino-4-(N-succinocarboxamide)-imidazole AMP-lyase, EC 4.3.2.2
   (2S)-2-[5-amino-1-(5-O-phosphonato-beta-D-ribosyl)imidazole-4-carboxamido]succinate <=> 5-amino-1-(5-phospho-D-ribosyl)imidazole-4-carboxamide(2-) + fumarate(2-)  (intracellular)
   Genes: TEH_15330 or MetaCyc_GJV6_1548_MONOMER

38. guanosine-3',5'-bis(diphosphate) 3'-diphosphohydrolase, EC 3.1.7.2
   H(+) + guanosine 3',5'-bis(diphosphate) + H2O <=> diphosphate(3-) + GDP(2-)  (intracellular)
   Genes: MetaCyc_GJV6_2190_MONOMER

39. ATP:GDP phosphotransferase, EC 2.7.4.6, 2.7.4.8
   H(+) + GTP + ADP <=> ATP + GDP(2-)  (intracellular)
   Genes: TEH_00470 or TEH_08980 or MetaCyc_GJV6_48_MONOMER

40. GTP phosphohydrolase, EC 3.6.1.15, 3.6.1.3, 3.6.1.5, 3.6.5.-, 3.6.5.1, 3.6.5.2, 3.6.5.3, 3.6.5.4, 3.6.5.5, 3.6.5.6, 3.6.5.n1
   H(+) + H2O + GTP <=> H(+) + GDP(2-) + phosphate  (intracellular)
   Genes: MetaCyc_GJV6_1489_MONOMER or MetaCyc_GJV6_2022_MONOMER or MetaCyc_GJV6_2584_MONOMER or MetaCyc_GJV6_2325_MONOMER or MetaCyc_GJV6_2326_MONOMER

41. Xanthosine 5'-phosphate phosphohydrolase, EC 3.1.3.5
   H2O + 5'-xanthylate(2-) <=> xanthosine + phosphate  (intracellular)

42. Xanthosine:orthophosphate ribosyltransferase, EC 2.4.2.-, 2.4.2.1
   9H-xanthine + alpha-D-ribose 1-phosphate(2-) <=> xanthosine + phosphate  (intracellular)
   Genes: TEH_22940 or TEH_22950 or MetaCyc_GJV6_2333_MONOMER or MetaCyc_GJV6_2334_MONOMER

43. Xanthosine ribohydrolase, EC 3.2.2.1
   H2O + xanthosine <=> 9H-xanthine + beta-D-ribose  (intracellular)
   Genes: TEH_18810 or TEH_18890

44. Adenosine ribohydrolase, EC 3.2.2.1, 3.2.2.7, 3.2.2.8
   H2O + adenosine <=> adenine + beta-D-ribose  (intracellular)
   Genes: TEH_18810 or TEH_18890 or TEH_22940 or TEH_22950

45. Inosine ribohydrolase, EC 3.2.2.1, 3.2.2.2, 3.2.2.8
   H2O + inosine <=> hypoxanthine + beta-D-ribose  (intracellular)
   Genes: TEH_18810 or TEH_18890

46. Guanosine ribohydrolase, EC 3.2.2.1, 3.2.2.2, 3.2.2.8
   H2O + guanosine <=> guanine + beta-D-ribose  (intracellular)
   Genes: TEH_18810 or TEH_18890

47. Deoxyguanosine:orthophosphate ribosyltransferase, EC 2.4.2.1, 2.4.2.4
   guanine + 2-deoxy-alpha-D-ribose 1-phosphate(2-) <=> 2'-deoxyguanosine + phosphate  (intracellular)
   Genes: TEH_22940 or TEH_22950

48. guanosine:phosphate alpha-D-ribosyltransferase, EC 2.4.2.1, 2.4.2.15
   guanine + alpha-D-ribose 1-phosphate(2-) <=> guanosine + phosphate  (intracellular)
   Genes: TEH_22940 or TEH_22950 or MetaCyc_GJV6_2333_MONOMER or MetaCyc_GJV6_2334_MONOMER

49. Guanine aminohydrolase, EC 3.5.4.3
   H(+) + H2O + guanine <=> NH4(+) + 9H-xanthine  (intracellular)

50. ATP:carbamate phosphotransferase, EC 2.7.2.2
   2 H(+) + carbamoyl phosphate(2-) + ADP <=> CO(2) + NH4(+) + ATP  (intracellular)
   Genes: TEH_01270 or TEH_06340 or TEH_24890 or MetaCyc_GJV6_542_MONOMER or MetaCyc_GJV6_543_MONOMER or MetaCyc_GJV6_128_MONOMER or MetaCyc_GJV6_636_MONOMER or MetaCyc_GJV6_2557_MONOMER

51. R04732, EC 4.1.1.-
   H(+) + CO(2) + 4-aminoimidazole <=> H(+) + 5-Amino-4-imidazole carboxylate  (intracellular)

52. R04857, EC 3.5.3.-
   H(+) + H(+) + H2O + 4-ureido-5-imidazole carboxylate <=> CO(2) + NH4(+) + 5-Amino-4-imidazole carboxylate  (intracellular)

53. 1-(5-phospho-D-ribosyl)-5-amino-4-imidazolecarboxylate carboxy-lyase, EC 4.1.1.21
   2 H(+) + 5-amino-1-(5-phosphonato-D-ribosyl)imidazole-4-carboxylate <=> CO(2) + 5-amino-1-(5-phosphonato-D-ribosyl)imidazol-3-ium  (intracellular)
   Genes: MetaCyc_GJV6_1549_MONOMER

54. 5-amino-1-(5-phospho-D-ribosyl)imidazole:carbon-dioxide ligase (ADP-forming), EC 6.3.4.18
   2 H(+) + 5-carboxylatoamino-1-(5-O-phosphonato-D-ribosyl)imidazole(3-) + ADP + phosphate <=> ATP + 5-amino-1-(5-phosphonato-D-ribosyl)imidazol-3-ium + bicarbonate  (intracellular)
   Genes: TEH_15340

55. Deoxyadenosine aminohydrolase, EC 3.5.4.17, 3.5.4.4
   H(+) + H2O + 2'-deoxyadenosine <=> NH4(+) + 2'-deoxyinosine  (intracellular)

56. Deoxyinosine:orthophosphate ribosyltransferase, EC 2.4.2.1, 2.4.2.4
   hypoxanthine + 2-deoxy-alpha-D-ribose 1-phosphate(2-) <=> phosphate + 2'-deoxyinosine  (intracellular)
   Genes: TEH_22940 or TEH_22950

57. Adenosine aminohydrolase, EC 3.5.4.4
   H(+) + H2O + adenosine <=> NH4(+) + inosine  (intracellular)

58. inosine:phosphate alpha-D-ribosyltransferase, EC 2.4.2.1, 2.4.2.15, 2.4.2.44
   hypoxanthine + alpha-D-ribose 1-phosphate(2-) <=> inosine + phosphate  (intracellular)
   Genes: TEH_22940 or TEH_22950

59. hypoxanthine:NAD+ oxidoreductase, EC 1.1.1.204, 1.17.1.4
   H2O + hypoxanthine + NAD(+) <=> H(+) + NADH(2-) + 9H-xanthine  (intracellular)
   Genes: MetaCyc_GJV6_640_MONOMER or MetaCyc_GJV6_641_MONOMER

60. R02141, EC 3.5.2.-
   H(+) + 4-ureido-5-imidazole carboxylate <=> 9H-xanthine + H2O  (intracellular)

61. Adenosine:phosphate alpha-D-ribosyltransferase, EC 2.4.2.1, 2.4.2.28
   adenosine + phosphate <=> adenine + alpha-D-ribose 1-phosphate(2-)  (intracellular)
   Genes: TEH_22940 or TEH_22950 or TEH_18810 or TEH_18890

62. Deoxyadenosine:orthophosphate ribosyltransferase, EC 2.4.2.1, 2.4.2.4
   adenine + 2-deoxy-alpha-D-ribose 1-phosphate(2-) <=> 2'-deoxyadenosine + phosphate  (intracellular)
   Genes: TEH_22940 or TEH_22950

63. D-Ribose 1,5-phosphomutase, EC 5.4.2.2, 5.4.2.7
   alpha-D-ribose 1-phosphate(2-) <=> D-ribose 5-phosphate  (intracellular)
   Genes: TEH_05450 or TEH_17050 or MetaCyc_GJV6_547_MONOMER

64. ATP:D-ribose-5-phosphate diphosphotransferase, EC 2.7.6.1
   H(+) + AMP + 5-phosphoribosyl diphosphate <=> ATP + D-ribose 5-phosphate  (intracellular)
   Genes: TEH_00490 or TEH_21380 or MetaCyc_GJV6_50_MONOMER or MetaCyc_GJV6_2174_MONOMER

65. ADP-ribose ribophosphohydrolase, EC 3.6.1.-, 3.6.1.13, 3.6.1.21, 3.6.1.53
   H2O + ADP-D-ribose <=> 2 H(+) + AMP + D-ribose 5-phosphate  (intracellular)
   Genes: TEH_21430 or MetaCyc_GJV6_2150_MONOMER or MetaCyc_GJV6_2179_MONOMER

66. (S)-Ureidoglycolate:NADP+ oxidoreductase, EC 1.1.1.154
   H(+) + oxalurate + NADPH <=> (-)-ureidoglycolate + NADP(+)  (intracellular)
   Genes: MetaCyc_GJV6_503_MONOMER

67. ATP:ADP phosphatransferase, EC 2.4.2.12, 2.7.4.6, 3.6.4.10
   ATP + ADP <=> ATP + ADP  (intracellular)
   Genes: TEH_00470 or TEH_08980

68. ATP:AMP phosphotransferase, EC 2.7.4.3
   AMP + ATP <=> 2 ADP  (intracellular)
   Genes: TEH_22600 or MetaCyc_GJV6_2299_MONOMER

69. ATP:IDP phosphotransferase, EC 2.7.4.6
   H(+) + ATP + IDP <=> ITP(3-) + ADP  (intracellular)
   Genes: TEH_00470

70. ATP:dIDP phosphotransferase, EC 2.7.4.6
   dIDP + ATP <=> dITP + ADP  (intracellular)
   Genes: TEH_00470

71. ATP phosphohydrolase, EC 3.6.3.6
   H2O + ATP <=> H(+) + ADP + phosphate  (intracellular)
   Genes: TEH_02850 or TEH_02860 or TEH_02870 or TEH_02880 or TEH_02890 or TEH_02900 or TEH_02910 or TEH_02920 or TEH_02930 or MetaCyc_GJV6_2194_MONOMER or MetaCyc_GJV6_2449_MONOMER or MetaCyc_GJV6_2464_MONOMER or MetaCyc_GJV6_181_MONOMER or MetaCyc_GJV6_1385_MONOMER or MetaCyc_GJV6_1694_MONOMER or MetaCyc_GJV6_1290_MONOMER

72. 1-(5-Phosphoribosyl)-5-amino-4-carboxyimidazole:L-aspartate ligase (ADP-forming), EC 6.3.2.6
   H(+) + (2S)-2-[5-amino-1-(5-O-phosphonato-beta-D-ribosyl)imidazole-4-carboxamido]succinate + ADP + phosphate <=> ATP + L-aspartate(1-) + 5-amino-1-(5-phosphonato-D-ribosyl)imidazole-4-carboxylate  (intracellular)
   Genes: MetaCyc_GJV6_1549_MONOMER

73. guanosine 3'-diphosphate 5'-triphosphate 5'-phosphohydrolase, EC 3.6.1.11, 3.6.1.40
   2 H(+) + guanosine 3',5'-bis(diphosphate) + phosphate <=> H(+) + guanosine 3'-diphosphate 5'-triphosphate + H2O  (intracellular)

74. ATP:GTP 3'-diphosphotransferase, EC 2.7.6.5
   H(+) + AMP + guanosine 3'-diphosphate 5'-triphosphate <=> ATP + GTP  (intracellular)
   Genes: TEH_06810 or TEH_21540 or MetaCyc_GJV6_2190_MONOMER

75. Carbamoyl-phosphate:oxamate carbamoyltransferase, EC 2.1.3.5
   oxalurate + phosphate <=> carbamoyl phosphate(2-) + oxamate  (intracellular)

Subsystem: Purine metabolism